One subsystem of Cecum.out.p_ctg.gfa.seq.fa.len.circular.fa.120 (ParkinsonLab/ChickenGIT_modeling), a genome-scale metabolic model of an organism or community that the file does not name: 6 reactions and 2 genes.

1. Dodecanoyl-[acyl-carrier-protein] hydrolase, EC 3.1.2.21
   H2O + Dodecanoyl-ACP -> H+ + ACP + ddca  (cytosol)
   Genes: Cecum_out_p_ctg_gfa_seq_fa_len_circular__1487018_1489249 or Cecum_out_p_ctg_gfa_seq_fa_len_circular__741189_743138

2. fatty-acyl-ACP hydrolase, EC 3.1.2.14
   H2O + Decanoyl-ACP -> H+ + ACP + Decanoate  (cytosol)

3. fatty-acyl-ACP hydrolase, EC 3.1.2.14
   H2O + Myristoyl-ACP -> H+ + ACP + Myristic acid  (cytosol)

4. fatty-acyl-ACP hydrolase, EC 3.1.2.14
   H2O + Octanoyl-ACP -> H+ + ACP + octanoate  (cytosol)

5. fatty-acyl-ACP hydrolase, EC 3.1.2.14
   H2O + Octadecanoyl-ACP -> H+ + ACP + ocdca  (cytosol)

6. RXN-9548, EC 3.1.2.14
   H2O + Stearoyl-[acyl-carrier protein] -> H+ + ACP + ocdca  (cytosol)

Genes: Cecum_out_p_ctg_gfa_seq_fa_len_circular__1487018_1489249, Cecum_out_p_ctg_gfa_seq_fa_len_circular__741189_743138

Subsystem: acyl-[acyl-carrier protein] thioesterase pathway